Nucleotide interconversion in Staphylococcus aureus M0334
Subsystem of AGORA2 Staphylococcus aureus M0334, a genome-scale metabolic model of Staphylococcus aureus M0334, version 2.01. It holds 67 reactions and 30 genes.

1. 2,3-Cyclic UMP 3-nucleotidohydrolase, EC 3.1.4.16
   2,3-cyclic UMP(1-) + H2O => 3-UMP(2-) + H+  (cytosol)
   Genes: UGS_RS08695 or UGS_RS13010
   MetaNetX MNXR34

2. 2,3-Cyclic CMP 3-nucleotidohydrolase, EC 3.1.4.16
   2,3-Cyclic CMP + H2O => 3-cmp + H+  (cytosol)
   Genes: UGS_RS13010 or UGS_RS08695
   MetaNetX MNXR35

3. 2,3-Cyclic AMP 3-nucleotidohydrolase, EC 3.1.4.16
   2,3-Cyclic AMP + H2O => 3-AMP(2-) + H+  (cytosol)
   Genes: UGS_RS13010 or UGS_RS08695
   MetaNetX MNXR36

4. 2,3-Cyclic GMP 3-nucleotidohydrolase, EC 3.1.4.16
   2,3-Cyclic GMP + H2O => 3-GMP + H+  (cytosol)
   Genes: UGS_RS13010 or UGS_RS08695
   MetaNetX MNXR37

5. Adenylate Kinase, EC 2.7.4.3
   AMP + ATP <=> 2 ADP  (cytosol)
   Genes: 1158522.3.296_17.peg
   Rhea 12976; KEGG R00127; MetaNetX MNXR95450

6. adenylate kinase (Inorganic triphosphate), EC 2.7.4.3
   AMP + triphosphate(5-) <=> ADP + Diphosphate  (cytosol)
   Genes: UGS_RS05675
   MetaNetX MNXR480

7. Adentylate Kinase (GTP), EC 2.7.4.10, 2.7.4.4
   AMP + GTP <=> ADP + GDP  (cytosol)
   Genes: 1158522.3.296_17.peg
   MetaNetX MNXR95452

8. Adenylate Cyclase, EC 4.6.1.1
   ATP => 3,5-cyclic AMP(1-) + Diphosphate  (cytosol)
   Genes: UGS_RS12910 or UGS_RS12910
   Rhea 15392; KEGG R00089; MetaNetX MNXR95444

9. ADPribose Diphosphatase, EC 3.6.1.13
   ADPribose + H2O => AMP + 2 H+ + alpha-D-Ribose 5-phosphate  (cytosol)
   Genes: UGS_RS15625
   MetaNetX MNXR95480

10. 3, 5-Bisphosphate Nucleotidase, EC 3.1.3.7, 3.1.3.97
   H2O + adenosine 3,5-bismonophosphate(4-) => AMP + phosphate  (cytosol)
   Rhea 10043; KEGG R00188; MetaNetX MNXR96321

11. ATPcytidine 5-Phosphotransferase, EC 2.7.1.213, 2.7.1.48
   ATP + Cytidine => ADP + CMP + H+  (cytosol)
   Genes: UGS_RS16175
   Rhea 24677; KEGG R00513; MetaNetX MNXR97041

12. cytidine kinase (GTP), EC 2.7.1.213, 2.7.1.48
   Cytidine + GTP => CMP + GDP + H+  (cytosol)
   Genes: UGS_RS16175
   Rhea 28165; KEGG R00517; MetaNetX MNXR97042

13. Cytidylate Kinase (CMP), EC 2.7.4.14, 2.7.4.25
   ATP + CMP <=> ADP + CDP  (cytosol)
   Genes: UGS_RS15240
   Rhea 11603; KEGG R00512; MetaNetX MNXR97047

14. adenylate kinase (CTP)
   AMP + CTP <=> ADP + CDP  (cytosol)
   Genes: 1158522.3.296_17.peg

15. Nucleoside-Diphosphate Kinase (ATP:CDP), EC 2.7.4.6
   ATP + CDP <=> ADP + CTP  (cytosol)
   Genes: UGS_RS15200
   Rhea 25240; KEGG R00570; MetaNetX MNXR101936

16. ribonucleoside-triphosphate reductase (CTP), EC 1.17.4.2
   CTP + Reduced thioredoxin => dCTP + H2O + Oxidized thioredoxin  (cytosol)
   Genes: UGS_RS07575
   KEGG R02022; MetaNetX MNXR104076

17. adenylate kinase (dCTP)
   AMP + dCTP <=> ADP + dCDP  (cytosol)
   Genes: 1158522.3.296_17.peg

18. Cytidylate Kinase (dCMP), EC 2.7.4.13, 2.7.4.14, 2.7.4.25
   ATP + dCMP <=> ADP + dCDP  (cytosol)
   Genes: UGS_RS15240
   Rhea 25097; KEGG R01665; MetaNetX MNXR97053

19. Nucleoside-Diphosphate Kinase (ATP:dCDP), EC 2.7.4.6
   ATP + dCDP <=> ADP + dCTP  (cytosol)
   Genes: UGS_RS15200
   Rhea 27681; KEGG R02326; MetaNetX MNXR101939

20. Ribonucleoside-Diphosphate Reductase (CDP), EC 1.17.4.1
   CDP + Reduced thioredoxin => dCDP + H2O + Oxidized thioredoxin  (cytosol)
   Genes: UGS_RS11650 and UGS_RS11660 and UGS_RS11655
   KEGG R02024; MetaNetX MNXR104064

21. Deoxyuridine Kinase (ATP:Deoxyuridine), EC 2.7.1.145, 2.7.1.21
   ATP + Deoxyuridine => ADP + dUMP + H+  (cytosol)
   Genes: UGS_RS05125
   Rhea 28209; KEGG R02099; MetaNetX MNXR97817

22. Thymidylate Synthase, EC 2.1.1.45
   dUMP + 5,10-Methylenetetrahydrofolate => 7,8-Dihydrofolate + dTMP  (cytosol)
   Genes: 1158522.3.2173_20.peg
   KEGG R02101; MetaNetX MNXR104889

23. DTMP Kinase, EC 2.7.4.12, 2.7.4.13, 2.7.4.9
   ATP + dTMP => ADP + dTDP  (cytosol)
   Genes: UGS_RS10220
   Rhea 13520; KEGG R02094; MetaNetX MNXR97804

24. adenylate kinase (dTTP)
   AMP + dTTP <=> ADP + dTDP  (cytosol)
   Genes: 1158522.3.296_17.peg

25. Nucleoside-Diphosphate Kinase (ATP:dTDP), EC 2.7.4.6
   ATP + dTDP <=> ADP + dTTP  (cytosol)
   Genes: UGS_RS15200
   Rhea 27685; KEGG R02093; MetaNetX MNXR101937

26. Deoxyuridine Phosphorylase, EC 2.4.2.1, 2.4.2.2, 2.4.2.3, 2.4.2.4
   Deoxyuridine + phosphate <=> 2-Deoxy-D-ribose 1-phosphate + uracil  (cytosol)
   Genes: (UGS_RS08650 or UGS_RS05220) or UGS_RS05210
   Rhea 22827; KEGG R02484; MetaNetX MNXR97818

27. Inosine hydrolase, EC 3.2.2.8
   H2O + Inosine => Hypoxanthine + D-ribose  (cytosol)
   Genes: UGS_RS09175
   MetaNetX MNXR69281

28. Nucleoside-Diphosphate Kinase (ATP:GDP), EC 2.7.4.6
   ATP + GDP <=> ADP + GTP  (cytosol)
   Genes: UGS_RS15200
   Rhea 27689; KEGG R00330; MetaNetX MNXR96119

29. Nucleoside-Diphosphate Kinase (ATP:UDP), EC 2.7.4.6
   ATP + UDP <=> ADP + UTP  (cytosol)
   Genes: 1158522.3.2214_16.peg
   Rhea 25101; KEGG R00156; MetaNetX MNXR101935

30. CTP Synthase (NH3), EC 6.3.4.2
   ATP + Ammonium + UTP => ADP + CTP + 2 H+ + phosphate  (cytosol)
   Genes: UGS_RS05165
   Rhea 16600; KEGG R00571; MetaNetX MNXR96944

31. UTPcytidine 5-phosphotransferase, EC 2.7.1.48
   Cytidine + UTP => CMP + H+ + UDP  (cytosol)
   Genes: UGS_RS16175
   MetaNetX MNXR73672

32. ribonucleoside-triphosphate reductase (UTP), EC 1.17.4.2
   Reduced thioredoxin + UTP => dUTP + H2O + Oxidized thioredoxin  (cytosol)
   Genes: UGS_RS07575
   KEGG R02023; MetaNetX MNXR104079

33. adenylate kinase (dUTP)
   AMP + dUTP <=> ADP + dUDP  (cytosol)
   Genes: 1158522.3.296_17.peg

34. Nucleoside-Diphosphate Kinase (ATP:dUDP), EC 2.7.4.6
   ATP + dUDP <=> ADP + dUTP  (cytosol)
   Genes: UGS_RS15200
   Rhea 28585; KEGG R02331; MetaNetX MNXR101938

35. Uridine triphosphate:AMP phosphotransferase, EC 2.7.4.10
   AMP + UTP <=> ADP + UDP  (cytosol)
   Genes: 1158522.3.296_17.peg
   MetaNetX MNXR73615

36. 5-Nucleotidase (AMP), EC 3.1.3.5
   AMP + H2O => Adenosine + phosphate  (cytosol)
   Genes: UGS_RS08175
   Rhea 29378; KEGG R00183; MetaNetX MNXR102037

37. Purine-Nucleoside Phosphorylase (Adenosine), EC 2.4.2.1
   Adenosine + phosphate <=> Adenine + alpha-D-Ribose 1-phosphate  (cytosol)
   Genes: UGS_RS05220 or UGS_RS08650
   Rhea 27645; KEGG R01561; MetaNetX MNXR103343

38. Purine-Nucleoside Phosphorylase (Xanthosine), EC 2.4.2.-, 2.4.2.1
   phosphate + xanthosine <=> alpha-D-Ribose 1-phosphate + Xanthine  (cytosol)
   Genes: UGS_RS05220 or UGS_RS08650
   Rhea 27641; KEGG R02297; MetaNetX MNXR103349

39. Ribonucleoside-Diphosphate Reductase (ADP), EC 1.17.4.1
   ADP + Reduced thioredoxin => dADP + H2O + Oxidized thioredoxin  (cytosol)
   Genes: UGS_RS11655 and UGS_RS11650 and UGS_RS11660
   KEGG R02017; MetaNetX MNXR104060

40. adenylate kinase (dATP)
   AMP + dATP <=> ADP + dADP  (cytosol)
   Genes: 1158522.3.296_17.peg

41. guanylate kinase (GMPdATP), EC 2.7.4.8
   dATP + GMP <=> dADP + GDP  (cytosol)
   Genes: UGS_RS13925
   MetaNetX MNXR69139

42. Nucleoside-Diphosphate Kinase (ATP:dADP), EC 2.7.4.6
   ATP + dADP <=> ADP + dATP  (cytosol)
   Genes: UGS_RS15200
   Rhea 27677; KEGG R01137; MetaNetX MNXR101940

43. ATP:AMP Phosphotransferase Ec:2.7.4.11
   ATP + dAMP(2-) <=> ADP + dADP  (cytosol)
   Genes: UGS_RS05675
   MetaNetX MNXR68634

44. Ribonucleoside-Diphosphate Reductase (GDP), EC 1.17.4.1
   GDP + Reduced thioredoxin => dGDP + H2O + Oxidized thioredoxin  (cytosol)
   Genes: UGS_RS11650 and UGS_RS11660 and UGS_RS11655
   KEGG R02019; MetaNetX MNXR104062

45. adenylate kinase (dGTP)
   AMP + dGTP <=> ADP + dGDP  (cytosol)
   Genes: 1158522.3.296_17.peg

46. Deoxyguanylate Kinase (dGMP:ATP), EC 2.7.4.12, 2.7.4.13, 2.7.4.8
   ATP + dGMP <=> ADP + dGDP  (cytosol)
   Genes: UGS_RS13925
   Rhea 12700; KEGG R02090; MetaNetX MNXR97320

47. Nucleoside-Diphosphate Kinase (ATP:dGDP), EC 2.7.4.6
   ATP + dGDP <=> ADP + dGTP  (cytosol)
   Genes: UGS_RS15200
   Rhea 27693; KEGG R01857; MetaNetX MNXR96118

48. Ribonucleoside-Diphosphate Reductase (UDP), EC 1.17.4.1
   Reduced thioredoxin + UDP => dUDP + H2O + Oxidized thioredoxin  (cytosol)
   Genes: UGS_RS11660 and UGS_RS11650 and UGS_RS11655
   KEGG R02018; MetaNetX MNXR104066

49. ribonucleoside-triphosphate reductase (ATP), EC 1.17.4.2
   ATP + Reduced thioredoxin => dATP + H2O + Oxidized thioredoxin  (cytosol)
   Genes: UGS_RS07575
   KEGG R02014; MetaNetX MNXR104070

50. ribonucleoside-triphosphate reductase (GTP), EC 1.17.4.2
   GTP + Reduced thioredoxin => dGTP + H2O + Oxidized thioredoxin  (cytosol)
   Genes: UGS_RS07575
   KEGG R02020; MetaNetX MNXR104073

51. Thymidine Kinase (ATP:Thymidine), EC 2.7.1.145, 2.7.1.21
   ATP + Thymidine => ADP + dTMP + H+  (cytosol)
   Genes: UGS_RS05125
   KEGG R01567; MetaNetX MNXR104885

52. uridylate kinase (UMP), EC 2.7.4.22
   ATP + UMP => ADP + UDP  (cytosol)

53. Adenylosuccinate Synthase, EC 6.3.4.4
   L-aspartate + GTP + IMP => N6-(1,2-Dicarboxyethyl)-AMP + GDP + 2 H+ + phosphate  (cytosol)
   Genes: 1158522.3.789.peg
   Rhea 15756; KEGG R01135; MetaNetX MNXR95495

54. ITPcytidine 5-phosphotransferase, EC 2.7.4.14
   Cytidine + ITP(3-) => CMP + H+ + IDP(3-)  (cytosol)
   Genes: UGS_RS15240
   MetaNetX MNXR73711

55. Nucleoside-Diphosphate Kinase (ATP:IDP), EC 2.7.4.6
   ATP + IDP(3-) <=> ADP + ITP(3-)  (cytosol)
   Genes: UGS_RS15200
   Rhea 30350; KEGG R00722; MetaNetX MNXR101941

56. Deoxyadenosine Kinase, EC 2.7.1.145, 2.7.1.74, 2.7.1.76
   ATP + 2-deoxyadenosine => ADP + dAMP(2-) + H+  (cytosol)
   Genes: (UGS_RS10805 or UGS_RS10810) and (UGS_RS10805 or UGS_RS10810)
   Rhea 23455; KEGG R02089; MetaNetX MNXR97079

57. 5-Nucleotidase (dAMP), EC 3.1.3.5, 3.1.3.89
   dAMP(2-) + H2O => 2-deoxyadenosine + phosphate  (cytosol)
   Genes: UGS_RS08175
   Rhea 29374; KEGG R02088; MetaNetX MNXR102036

58. Guanylate Kinase (GMP:ATP), EC 2.7.4.8
   ATP + GMP <=> ADP + GDP  (cytosol)
   Genes: UGS_RS13925
   Rhea 20783; KEGG R00332; MetaNetX MNXR100144

59. GMP Reductase, EC 1.7.1.7
   GMP + 2 H+ + NADPH => IMP + NADP+ + Ammonium  (cytosol)
   Genes: 1158522.3.2086.peg
   Rhea 17188; KEGG R01134; MetaNetX MNXR100382

60. IMP Dehydrogenase, EC 1.1.1.205
   H2O + IMP + NAD+ => H+ + NADH + Xanthosine 5-phosphate  (cytosol)
   Genes: 1158522.3.1148_21.peg
   Rhea 11711; KEGG R01130; MetaNetX MNXR100830

61. GMP Synthase, EC 6.3.5.2
   ATP + L-glutamine + H2O + Xanthosine 5-phosphate => AMP + L-glutamate + GMP + 2 H+ + Diphosphate  (cytosol)
   Genes: 1158522.3.1147_17.peg
   Rhea 11683; KEGG R01231; MetaNetX MNXR100384

62. 5-Nucleotidase (GMP), EC 3.1.3.5
   GMP + H2O => Guanosine + phosphate  (cytosol)
   Genes: UGS_RS08175
   Rhea 27717; KEGG R01227; MetaNetX MNXR100381

63. Guanosine ribohydrolase, EC 3.2.2.1
   Guanosine + H2O => Guanine + D-ribose  (cytosol)
   Genes: UGS_RS09175
   MetaNetX MNXR69180

64. 5-Nucleotidase (XMP), EC 3.1.3.5
   H2O + Xanthosine 5-phosphate => phosphate + xanthosine  (cytosol)
   Genes: UGS_RS08175
   Rhea 28533; KEGG R02719; MetaNetX MNXR102029

65. Xanthosine hydrolase, EC 3.2.2.8
   H2O + xanthosine => D-ribose + Xanthine  (cytosol)
   Genes: UGS_RS09175
   MetaNetX MNXR70077

66. 5-Nucleotidase (dGMP), EC 3.1.3.5, 3.1.3.89
   dGMP + H2O => Deoxyguanosine + phosphate  (cytosol)
   Genes: UGS_RS08175
   Rhea 29382; KEGG R01968; MetaNetX MNXR102038

67. ATP:Deoxyguanosine 5-Phosphotransferase, EC 2.7.1.113
   ATP + Deoxyguanosine => ADP + dGMP + H+  (cytosol)
   Genes: (UGS_RS10810 or UGS_RS10805) and (UGS_RS10810 or UGS_RS10805)
   MetaNetX MNXR1527